The Consensus Genome-Scale Metabolic Model of Yeast (hongzhonglu/digital_cell_course): genome-scale metabolic model of Saccharomyces cerevisiae S288C
File BY4741_Stressed_1784042160_C50_BY29.xml in the GitHub repository hongzhonglu/digital_cell_course.

The model has 3000 reactions, 2486 metabolites and 864 genes. Metabolites by compartment: cytoplasm 800, mitochondrion 292, extracellular 279, endoplasmic reticulum membrane 230, lipid particle 144, mitochondrial membrane 115, endoplasmic reticulum 113, peroxisome 91, cell envelope 88, nucleus 79, vacuolar membrane 78, Golgi membrane 70, Golgi 58, vacuole 49.

Subsystems (reactions, genes):
- Exchange reaction: 273, 0
- Transport [c, e]: 204, 96
- SLIME reaction: 188, 0
- Glycerolipid metabolism: 182, 25
- Glycerophospholipid metabolism: 168, 21
- Inositol phosphate metabolism: 158, 16
- Transport [c, m]: 108, 26
- Sphingoglycolipid metabolism: 80, 1
- Purine metabolism: 78, 49
- Transport [erm, lp]: 78, 0
- Sphingolipid metabolism: 77, 14
- Transport [c, erm]: 72, 3
- Pyrimidine metabolism: 56, 32
- Transport [ce, erm]: 53, 2
- Transport [c, n]: 49, 0
- Transport [c, v]: 45, 14
- Transport [er, g]: 40, 0
- Transport [erm, vm]: 40, 0
- Fatty acid ester pathway: 35, 26
- Transport [c, lp]: 34, 0
- Fatty acid biosynthesis: 32, 12
- Glycine, serine and threonine metabolism: 32, 22
- Transport [erm, gm]: 32, 2
- Terpenoid backbone biosynthesis: 31, 14
- Transport [c, ce]: 30, 5
- Transport [erm, mm]: 30, 0
- Steroid biosynthesis: 29, 15
- Biosynthesis of unsaturated fatty acids: 29, 7
- Arginine and proline metabolism: 27, 16
- Glycolysis / gluconeogenesis: 27, 43
- Transport [c, er]: 27, 3
- Fatty acid degradation: 26, 3
- Transport [c, p]: 26, 0
- Cysteine and methionine metabolism: 24, 28
- tRNA metabolism: 24, 25
- Valine, leucine and isoleucine metabolism: 23, 12
- Phenylalanine, tyrosine and tryptophan biosynthesis: 21, 14
- Glutathione metabolism: 20, 27
- Tryptophan metabolism: 17, 13
- N-glycan biosynthesis: 17, 24
- Alanine, aspartate and glutamate metabolism: 16, 18
- Nicotinate and nicotinamide metabolism: 16, 18
- Pentose phosphate pathway: 16, 21
- Starch and sucrose metabolism: 15, 25
- Porphyrin and chlorophyll metabolism: 15, 24
- Complex alcohol metabolism: 14, 13
- Pyruvate metabolism: 14, 20
- Transport [c, g]: 14, 2
- Transport [c, vm]: 14, 1
- Transport [c, mm]: 14, 0
- Sulfur metabolism: 13, 12
- Oxidative phosphorylation: 12, 55
- Citrate cycle (TCA cycle): 12, 20
- Dipeptidases: 12, 3
- Histidine metabolism: 11, 8
- Riboflavin metabolism: 11, 9
- Pantothenate and coa biosynthesis: 11, 11
- Alternate carbon metabolism: 11, 5
- Folate biosynthesis: 10, 8
- Fructose and mannose metabolism: 10, 10
- Tyrosine metabolism: 10, 7
- Thiamine metabolism: 10, 7
- Lysine metabolism: 9, 13
- Vitamin b6 metabolism: 9, 4
- One carbon pool by folate: 9, 9
- Growth: 9, 0
- Arginine biosynthesis: 8, 7
- Phenylalanine metabolism: 8, 12
- Glyoxylate and dicarboxylate metabolism: 8, 4
- Transport [erm, n]: 8, 0
- Transport [vm, gm]: 8, 0
- Transport [vm, ce]: 8, 0
- Butanoate metabolism: 6, 5
- Pentose and glucuronate interconversions: 6, 2
- Amino sugar and nucleotide sugar metabolism: 6, 9
- Arachidonic acid metabolism: 6, 1
- Galactose metabolism: 6, 3
- Nitrogen metabolism: 6, 2
- Transport [c, gm]: 6, 0
- Transport [erm, er]: 5, 1
- Transport [p, m]: 5, 0
- Ubiquinone and other terpenoid-quinone biosynthesis: 4, 1
- Beta-alanine metabolism: 4, 3
- Transport [m, mm]: 4, 2
- Cyclic nucleotide metabolism: 3, 1
- Cellular response to anaerobic conditions: 3, 2
- C5-branched dibasic acid metabolism: 3, 1
- Transport[c, e]: 3, 1
- Biotin metabolism: 2, 1
- Glycosylphosphatidylinositol (gpi)-anchor biosynthesis: 2, 3
- Superoxide metabolism: 2, 2
- Lipoic acid metabolism: 2, 1
- Ascorbate and aldarate metabolism: 2, 1
- Taurine and hypotaurine metabolism: 2, 0
- Propanoate metabolism: 1, 0
- Transport [m, v]: 1, 2
- Other: 1, 1
- Threonylcarbamoyladenosine metabolism: 1, 1
- Insect hormone biosynthesis: 1, 1

Biomass reaction biomass pseudoreaction: 55.3 ATP + 55.3 H2O + lipid + protein + carbohydrate + RNA + DNA + cofactor + ion => 55.3 ADP + biomass + 55.3 H+ + 55.3 phosphate